GCA_013009555.1 (dienerlab/2026_strain_course): guanine and guanosine salvage II
Organism: an organism or community that the file does not name
7 reactions and 2 genes.

reaction | equation | compartment | EC | gene rule | PMID
rxn00139_c0: AMP:diphosphate phospho-D-ribosyltransferase | PRPP + Adenine => H+ + AMP + PPi | cytosol | 2.4.2.7 | CP046176_1_4631 | -
rxn00836_c0: IMP:diphosphate phospho-D-ribosyltransferase | PRPP + HYXN => H+ + PPi + IMP | cytosol | 2.4.2.8 | - | -
rxn00915_c0: GMP:diphosphate 5-phospho-alpha-D-ribosyltransferase | PRPP + Guanine => H+ + PPi + GMP | cytosol | 2.4.2.22 | CP046176_1_4631 | -
rxn01544_c0: XMP:pyrophosphate phosphoribosyltransferase | PRPP + XAN => H+ + PPi + XMP | cytosol | 2.4.2.22 | CP046176_1_1314 | -
rxn11765_c0: 6-thioinosine 5'-monophosphate:diphosphate phospho-D-ribosyltransferase | PRPP + Mercaptopurine <=> PPi + 6-Thioinosine 5'-monophosphate | cytosol | 2.4.2.8 | - | -
rxn11766_c0: 6-methylthiopurine 5'-monophosphate ribonucleotide:diphosphate phospho-D-ribosyltransferase | PRPP + 6-Methylmercaptopurine => PPi + 6-Methylthioinosine-5'-monophosphate | cytosol | 2.4.2.8 | - | -
rxn11773_c0: 6-thioguanosine monophosphate:diphosphate phospho-D-ribosyltransferase | PRPP + Thioguanine <=> PPi + 6-Thioguanosine monophosphate | cytosol | 2.4.2.8 | - | -